241209_NGAM_coef_update_GAM (AzizBenA/iABA974_SoF1_GEM): Fatty acid activation
Organism: an organism or community that the file does not name
5 reactions and 3 genes.
The model file names no subsystems; reactions are grouped by the subsystem or pathway that their identifiers have in BiGG, VMH, KEGG or MetaCyc, so a group may be only a fragment of its pathway.

1. Fatty acid  CoA ligase  hexadecanoate (FACOAL160), EC 6.2.1.3
   ATP + CoA + Hexadecanoate (n-C16:0) => AMP + Palmitoyl-CoA (n-C16:0CoA) + Diphosphate  (cytosol)
   Genes: AAFOLC_04705 or AAFOLC_17045 or AAFOLC_19785
   Rhea 30751, 30752; KEGG R01280; MetaNetX MNXR99153

2. Fatty acid  CoA ligase  hexadecenoate (FACOAL161)
   ATP + CoA + Hexadecenoate (n-C16:1) => AMP + Hexadecenoyl-CoA (n-C16:1CoA) + Diphosphate  (cytosol)
   Genes: AAFOLC_04705 or AAFOLC_17045 or AAFOLC_19785
   MetaNetX MNXR99156

3. Fatty acid  CoA ligase  octadecenoate (FACOAL181)
   ATP + CoA + Octadecenoate (n-C18:1) => AMP + Octadecenoyl-CoA (n-C18:1CoA) + Diphosphate  (cytosol)
   Genes: AAFOLC_04705 or AAFOLC_17045 or AAFOLC_19785
   MetaNetX MNXR99168

4. Fatty-acid--CoA ligase (FACOAL1812)
   ATP + CoA + Vaccenic acid => AMP + Diphosphate + Vaccenyl coenzyme A  (cytosol)
   MetaNetX MNXR99170

5. Linoleic acid:CoA ligase (AMP-forming) (FACOAL1821), EC 6.2.1.3
   ATP + CoA + Linoleic acid (all cis C18:2) n-6 => AMP + Linoleic coenzyme A + Diphosphate  (cytosol)
   Rhea 33651, 33652; MetaNetX MNXR99175